One subsystem of Gut microbiome atlas model msp_0468, a genome-scale metabolic model of Firmicutes bacterium CAG:41 / [Clostridium] sp. 2789STDY5834935 & sp. 2789STDY5608853 (metagenomic species pangenome msp_0468): 3 reactions.
The model file names no subsystems; reactions are grouped by the subsystem or pathway that their identifiers have in BiGG, VMH, KEGG or MetaCyc, so a group may be only a fragment of its pathway.

- L-Glutamate <=> D-Glutamate in the cytosol. L-Glutamate racemase (EC 5.1.1.3), no gene assigned.
- ATP + D-Glutamate + UDP-N-acetylmuramoyl-L-alanine => ADP + Phosphate + H+ + UDP-N-acetylmuramoyl-L-alanyl-D-glutamate in the cytosol. UDP-N-acetylmuramoyl-L-alanine:D-glutamate ligase(ADP-forming) (EC 6.3.2.9), no gene assigned.
- ATP + L-Alanine + UDP-MurNAc => ADP + Phosphate + H+ + UDP-N-acetylmuramoyl-L-alanine in the cytosol. UDP-N-acetylmuramate:L-alanine ligase (ADP-forming) (EC 6.3.2.8), no gene assigned.

Subsystem: D-Glutamine and D-glutamate metabolism